Starch and sucrose metabolism in an organism or community that the file does not name
Subsystem of NT5021 (franciscozorrilla/melanie_screen_GEMs), a genome-scale metabolic model of an organism or community that the file does not name. It holds 3 reactions and 1 gene.
The model file names no subsystems; reactions are grouped by the subsystem or pathway that their identifiers have in BiGG, VMH, KEGG or MetaCyc, so a group may be only a fragment of its pathway.

reaction | equation | compartment | EC | gene rule | PMID
Beta-fructofuranosidase | H2O + Alpha,alpha'-Trehalose 6-phosphate → D-Fructose + D-Glucose 6-phosphate | cytosol | - | - | -
Maltose 6  phosphate glucosidase | H2O + Maltose 6'-phosphate → D-Glucose 6-phosphate + D-Glucose | cytosol | 3.2.1.122 | - | -
Alpha glucosidase | H2O + Maltose → 2 D-Glucose | cytosol | 3.2.1.20 | NZ_AP021898_1_1808 | -